One subsystem of bigg_universe (cdanielmachado/carveme), a genome-scale metabolic model of an organism or community that the file does not name: 37 reactions.
The model file names no subsystems; reactions are grouped by the subsystem or pathway that their identifiers have in BiGG, VMH, KEGG or MetaCyc, so a group may be only a fragment of its pathway.

1. UDP-galactose:hydroxyproline 1,4-alpha-D-galactosyltransferase
   Trans 4 Hydroxy L proline + UDPgalactose <=> Hyp(4-a1)Gal + UDP  (golgi apparatus)

2. UDP-arabinose:hydroxyproline 1,4-beta-L-arabinosyltransferase
   Trans 4 Hydroxy L proline + UDP-L-arabinose <=> Hyp(4-b1)Ara + UDP  (golgi apparatus)

3. UDP-galactose:O-glycan 1,2-alpha-D-galactosyltransferase (4hproaragal)
   Hyp(4-b1)Ara + UDPgalactose <=> Hyp(4-b1)Ara(2-a1)Gal + UDP  (golgi apparatus)

4. UDP-arabinose:O-glycan 1,2-beta-L-arabinosyltransferase (4hproaraara)
   Hyp(4-b1)Ara + UDP-L-arabinose <=> Hyp(4-b1)Ara(2-b1)Ara + UDP  (golgi apparatus)

5. UDP-galactose:O-glycan 1,2-alpha-D-galactosyltransferase (4hproaraaragal)
   Hyp(4-b1)Ara(2-b1)Ara + UDPgalactose <=> Hyp(4-b1)Ara(2-b1)Ara(2-a1)Gal + UDP  (golgi apparatus)

6. UDP-galactose:O-glycan 1,3-alpha-D-galactosyltransferase (4hproara(aragal)gal)
   Hyp(4-b1)Ara(2-b1)Ara(2-a1)Gal + UDPgalactose <=> Hyp(4-b1)Ara[(2-b1)Ara(2-a1)Gal](3-a1)Gal + UDP  (golgi apparatus)

7. UDP-galactose:O-glycan 1,2-alpha-D-galactosyltransferase (4hproara(aragal)gal)
   Hyp(4-b1)Ara[(2-b1)Ara](3-a1)Gal + UDPgalactose <=> Hyp(4-b1)Ara[(2-b1)Ara(2-a1)Gal](3-a1)Gal + UDP  (golgi apparatus)

8. UDP-arabinose:O-glycan 1,2-beta-L-arabinosyltransferase (4hproara(aragalara)gal)
   Hyp(4-b1)Ara[(2-b1)Ara(2-a1)Gal](3-a1)Gal + UDP-L-arabinose <=> Hyp(4-b1)Ara[(2-b1)Ara(2-a1)Gal(2-b1)Ara](3-a1)Gal + UDP  (golgi apparatus)

9. UDP-galactose:O-glycan 1,3-alpha-D-galactosyltransferase (4hproara(aragalara)gal)
   Hyp(4-b1)Ara(2-b1)Ara(2-a1)Gal(5-b1)Ara + UDPgalactose <=> Hyp(4-b1)Ara[(2-b1)Ara(2-a1)Gal(2-b1)Ara](3-a1)Gal + UDP  (golgi apparatus)

10. UDP-arabinose:O-glycan 1,2-beta-L-arabinosyltransferase (4hproara(aragal)galara)
   Hyp(4-b1)Ara[(2-b1)Ara(2-a1)Gal](3-a1)Gal + UDP-L-arabinose <=> Hyp(4-b1)Ara[(2-b1)Ara(2-a1)Gal](3-a1)Gal(2-b1)Ara + UDP  (golgi apparatus)

11. UDP-galactose:O-glycan 1,2-alpha-D-galactosyltransferase (4hproara(aragal)galara)
   Hyp(4-b1)Ara[(2-b1)Ara](3-a1)Gal(2-b1)Ara + UDPgalactose <=> Hyp(4-b1)Ara[(2-b1)Ara(2-a1)Gal](3-a1)Gal(2-b1)Ara + UDP  (golgi apparatus)

12. UDP-galactose:O-glycan 1,3-alpha-D-galactosyltransferase (4hproaraara(gal)gal)
   Hyp(4-b1)Ara(2-b1)Ara(2-a1)Gal + UDPgalactose <=> Hyp(4-b1)Ara(2-b1)Ara[(2-a1)Gal](3-a1)Gal + UDP  (golgi apparatus)

13. S-Adenosyl-L-methionine:O-galactoglycan 6-methyltransferase (4hproaraara(gal)megal)
   Hyp(4-b1)Ara(2-b1)Ara[(2-a1)Gal](3-a1)Gal + S-Adenosyl-L-methionine <=> Hyp(4-b1)Ara(2-b1)Ara[(2-a1)Gal](3-a1)MeGal + S-Adenosyl-L-homocysteine + H+  (golgi apparatus)

14. S-Adenosyl-L-methionine:O-arabinoglycan 3-methyltransferase (4hproaraaragalmeara)
   Hyp(4-b1)Ara(2-b1)Ara(2-a1)Gal(5-b1)Ara + S-Adenosyl-L-methionine <=> Hyp(4-b1)Ara(2-b1)Ara(2-a1)Gal(5-b1)MeAra + S-Adenosyl-L-homocysteine + H+  (golgi apparatus)

15. S-Adenosyl-L-methionine:O-galactoglycan 6-methyltransferase (4hproaraaramegal)
   Hyp(4-b1)Ara(2-b1)Ara(2-a1)Gal + S-Adenosyl-L-methionine <=> Hyp(4-b1)Ara(2-b1)Ara(2-a1)MeGal + S-Adenosyl-L-homocysteine + H+  (golgi apparatus)

16. UDP-arabinose:O-glycan 1,5-beta-L-arabinosyltransferase (4hproaraaragalara)
   Hyp(4-b1)Ara(2-b1)Ara(2-a1)Gal + UDP-L-arabinose <=> Hyp(4-b1)Ara(2-b1)Ara(2-a1)Gal(5-b1)Ara + UDP  (golgi apparatus)

17. UDP-galactose:O-glycan 1,3-alpha-D-galactosyltransferase (4hproara(ara)gal)
   Hyp(4-b1)Ara(2-b1)Ara + UDPgalactose <=> Hyp(4-b1)Ara[(2-b1)Ara](3-a1)Gal + UDP  (golgi apparatus)

18. UDP-arabinose:O-glycan 1,2-beta-L-arabinosyltransferase (4hproara(ara)galara)
   Hyp(4-b1)Ara[(2-b1)Ara](3-a1)Gal + UDP-L-arabinose <=> Hyp(4-b1)Ara[(2-b1)Ara](3-a1)Gal(2-b1)Ara + UDP  (golgi apparatus)

19. UDP-galactose:O-glycan 1,2-alpha-D-galactosyltransferase (4hproara(ara)galaragal)
   Hyp(4-b1)Ara[(2-b1)Ara](3-a1)Gal(2-b1)Ara + UDPgalactose <=> Hyp(4-b1)Ara[(2-b1)Ara](3-a1)Gal(2-b1)Ara(2-a1)Gal + UDP  (golgi apparatus)

20. UDP-arabinose:O-glycan 1,2-beta-L-arabinosyltransferase (4hproaraaraara)
   Hyp(4-b1)Ara(2-b1)Ara + UDP-L-arabinose <=> Hyp(4-b1)Ara(2-b1)Ara(2-b1)Ara + UDP  (golgi apparatus)

21. UDP-galactose:O-glycan 1,2-alpha-D-galactosyltransferase (4hproaraaraaragal)
   Hyp(4-b1)Ara(2-b1)Ara(2-b1)Ara + UDPgalactose <=> Hyp(4-b1)Ara(2-b1)Ara(2-b1)Ara(2-a1)Gal + UDP  (golgi apparatus)

22. UDP-galactose:O-glycan 1,3-alpha-D-galactosyltransferase (4hproaraara(ara)gal)
   Hyp(4-b1)Ara(2-b1)Ara(2-b1)Ara + UDPgalactose <=> Hyp(4-b1)Ara(2-b1)Ara[(2-b1)Ara](3-a1)Gal + UDP  (golgi apparatus)

23. GalNAc transferase, Golgi apparatus
   Ser FSLASH Thr g + UDP-N-acetyl-D-galactosamine <=> Tn antigen g + H+ + UDP  (golgi apparatus)

24. Core 3 beta-GlcNAc-transferase, Golgi apparatus, EC 2.4.1.147
   Tn antigen g + UDP-N-acetyl-D-glucosamine <=> Core3 g + H+ + UDP  (golgi apparatus)

25. Core 4 beta6-GalNAc-transferase, Golgi apparatus, EC 2.4.1.148
   Core3 g + UDP-N-acetyl-D-glucosamine <=> Core4 g + H+ + UDP  (golgi apparatus)

26. Core 5 alpha-GalNAc-transferase, Golgi apparatus
   Tn antigen g + UDP-N-acetyl-D-galactosamine <=> Core5 g + H+ + UDP  (golgi apparatus)

27. Core 6 beta-GlcNAc-transferase A, Golgi apparatus
   Tn antigen g + UDP-N-acetyl-D-glucosamine <=> Core6 g + H+ + UDP  (golgi apparatus)

28. N-acetylgalactosamine 4-beta-galactosyltransferase, Golgi apparatus
   Core6 g + UDPgalactose <=> F1alpha + H+ + UDP  (golgi apparatus)

29. Core 7 alpha-GalNAc-transferase, Golgi apparatus
   Tn antigen g + UDP-N-acetyl-D-galactosamine <=> Core7 g + H+ + UDP  (golgi apparatus)

30. N-acetylgalactosamine 3-alpha-galactosyltransferase, Golgi apparatus
   Tn antigen g + UDPgalactose <=> Core8 g + H+ + UDP  (golgi apparatus)

31. N-acetylgalactosamine 3-beta-galactosyltransferase, Golgi apparatus, EC 2.4.1.122
   Tn antigen g + UDPgalactose <=> T antigen (core 1) + H+ + UDP  (golgi apparatus)

32. Alpha 1,4-N-acetylglucosaminyltransferase, Golgi apparatus
   T antigen (core 1) + UDP-N-acetyl-D-glucosamine <=> GlcNAc-alpha-1,4-Core 1 + H+ + UDP  (golgi apparatus)

33. Core 2 acetylglucosaminyltransferase, Golgi apparatus, EC 2.4.1.102
   T antigen (core 1) + UDP-N-acetyl-D-glucosamine <=> Core2 g + H+ + UDP  (golgi apparatus)

34. Alpha 1,4-N-acetylglucosaminyltransferase, Golgi apparatus
   Core2 g + UDP-N-acetyl-D-glucosamine <=> GlcNAc-alpha-1,4-Core 2 + H+ + UDP  (golgi apparatus)

35. Beta-galactoside alpha-2,3-sialyltransferase (T antigen)
   T antigen (core 1) + CMP-N-acetylneuraminate <=> CMP + H+ + ST antigen g  (golgi apparatus)

36. Alpha-N-acetylgalactosaminide alpha-2,6-sialyltransferase
   CMP-N-acetylneuraminate + ST antigen g <=> CMP + DsT antigen g + H+  (golgi apparatus)

37. Alpha-N-acetylgalactosaminide alpha-2,6-sialyltransferase, EC 2.4.99.3
   Tn antigen g + CMP-N-acetylneuraminate <=> CMP + H+ + STn antigen g  (golgi apparatus)

Subsystem: O-Glycan biosynthesis